One subsystem of Anaplasma marginale str. St. Maries (ModelSEED/ProjectNotebooks), a genome-scale metabolic model of Anaplasma marginale str. St. Maries: 12 reactions and 1 gene.
The model file names no subsystems; reactions are grouped by the subsystem or pathway that their identifiers have in BiGG, VMH, KEGG or MetaCyc, so a group may be only a fragment of its pathway.

1. (S)-3-Hydroxydodecanoyl-CoA hydro-lyase, EC 4.2.1.17, 4.2.1.74
   (S)-3-Hydroxydodecanoyl-CoA <=> (2E)-Dodecenoyl-CoA + H2O  (cytosol)
   Genes: peg_31

2. (S)-3-Hydroxytetradecanoyl-CoA:NAD+ oxidoreductase, EC 1.1.1.211, 1.1.1.35
   NAD + (S)-3-Hydroxytetradecanoyl-CoA <=> 3-Oxotetradecanoyl-CoA + NADH + H+  (cytosol)
   Genes: peg_31

3. (S)-Hydroxyhexanoyl-CoA hydro-lyase, EC 4.2.1.-, 4.2.1.17, 4.2.1.74
   (S)-Hydroxyhexanoyl-CoA <=> H2O + (2E)-Hexenoyl-CoA  (cytosol)
   Genes: peg_31

4. (S)-3-Hydroxyhexadecanoyl-CoA hydro-lyase, EC 4.2.1.17, 4.2.1.74
   (S)-3-Hydroxyhexadecanoyl-CoA <=> H2O + (2E)-Hexadecenoyl-CoA  (cytosol)
   Genes: peg_31

5. (S)-Hydroxydecanoyl-CoA:NAD+ oxidoreductase, EC 1.1.1.211, 1.1.1.35
   NAD + (S)-Hydroxydecanoyl-CoA <=> NADH + H+ + 3-Oxodecanoyl-CoA  (cytosol)
   Genes: peg_31

6. (S)-3-Hydroxydodecanoyl-CoA:NAD+ oxidoreductase, EC 1.1.1.211, 1.1.1.35
   (S)-3-Hydroxydodecanoyl-CoA + NAD <=> 3-Oxododecanoyl-CoA + NADH + H+  (cytosol)
   Genes: peg_31

7. (S)-3-Hydroxytetradecanoyl-CoA hydro-lyase, EC 4.2.1.17, 4.2.1.74
   (S)-3-Hydroxytetradecanoyl-CoA <=> (2E)-Tetradecenoyl-CoA + H2O  (cytosol)
   Genes: peg_31

8. (S)-Hydroxyoctanoyl-CoA hydro-lyase, EC 4.2.1.17, 4.2.1.74
   (S)-Hydroxyoctanoyl-CoA <=> H2O + (2E)-Octenoyl-CoA  (cytosol)
   Genes: peg_31

9. (S)-Hydroxyoctanoyl-CoA:NAD+ oxidoreductase, EC 1.1.1.211, 1.1.1.35
   NAD + (S)-Hydroxyoctanoyl-CoA <=> NADH + 3-Oxooctanoyl-CoA + H+  (cytosol)
   Genes: peg_31

10. (S)-Hydroxydecanoyl-CoA hydro-lyase, EC 4.2.1.17, 4.2.1.74
   (S)-Hydroxydecanoyl-CoA <=> (2E)-Decenoyl-CoA + H2O  (cytosol)
   Genes: peg_31

11. (S)-Hydroxyhexanoyl-CoA:NAD+ oxidoreductase, EC 1.1.1.211, 1.1.1.35
   (S)-Hydroxyhexanoyl-CoA + NAD <=> NADH + 3-Oxohexanoyl-CoA + H+  (cytosol)
   Genes: peg_31

12. (S)-3-Hydroxyhexadecanoyl-CoA:NAD+ oxidoreductase, EC 1.1.1.211, 1.1.1.35
   NAD + (S)-3-Hydroxyhexadecanoyl-CoA <=> NADH + H+ + 3-Oxopalmitoyl-CoA  (cytosol)
   Genes: peg_31

Subsystem: Fatty acid elongation